Pathway: Biosynthesis of secondary metabolites - Francisella philomiragia GA01-2794 (part 1 of 2)
KEGG pathway fpz01110
Organism: Francisella philomiragia GA01-2794 (Prokaryotes > Bacteria > other Gammaproteobacteria > Francisella)
Genes are placed on KEGG's reference pathway by orthology. The organism may not use every step.
Class: Pathway map

Valine/isoleucine biosynthesis, pyruvate => valine / 2-oxobutanoate => isoleucine (module M00019, complete in this genome):
Step 1: Pyruvate <=> (S)-2-Acetolactate. (S)-2-Acetolactate + CO2 <=> 2 Pyruvate (R00226, EC 2.2.1.6). Catalysed by acetolactate synthase I/II/III large subunit: LA55_1528, ilvB (LA55_779); acetolactate synthase I/III small subunit: LA55_780.
Step 2: (S)-2-Acetolactate <=> 3-Hydroxy-3-methyl-2-oxobutanoic acid (R05071, EC 1.1.1.86). Catalysed by ketol-acid reductoisomerase: ilvC (LA55_781).
Step 3: 3-Hydroxy-3-methyl-2-oxobutanoic acid <=> (R)-2,3-Dihydroxy-3-methylbutanoate. (R)-2,3-Dihydroxy-3-methylbutanoate + NADP+ <=> 3-Hydroxy-3-methyl-2-oxobutanoic acid + NADPH + H+ (R04440, EC 1.1.1.86). Catalysed by ketol-acid reductoisomerase: ilvC.
  Alternative to steps 2-3: (S)-2-Acetolactate => (R)-2,3-Dihydroxy-3-methylbutanoate. (R)-2,3-Dihydroxy-3-methylbutanoate + NADP+ <=> (S)-2-Acetolactate + NADPH + H+ (R04439, EC 1.1.1.86). Catalysed by ketol-acid reductoisomerase: ilvC.
Step 4: (R)-2,3-Dihydroxy-3-methylbutanoate <=> 3-Methyl-2-oxobutanoic acid. (R)-2,3-Dihydroxy-3-methylbutanoate <=> 3-Methyl-2-oxobutanoic acid + H2O (R04441, EC 4.2.1.9). Catalysed by dihydroxy-acid dehydratase: ilvD (LA55_778).
Step 5: 3-Methyl-2-oxobutanoic acid <=> L-Valine. L-Valine + 2-Oxoglutarate <=> 3-Methyl-2-oxobutanoic acid + L-Glutamate (R01214, EC 2.6.1.42). Catalysed by branched-chain amino acid aminotransferase: ilvE (LA55_36).
Step 6: New starting compound: 2-Oxobutanoate <=> (S)-2-Aceto-2-hydroxybutanoate. Pyruvate + 2-Oxobutanoate <=> (S)-2-Aceto-2-hydroxybutanoate + CO2 (R08648, EC 2.2.1.6). Catalysed by acetolactate synthase I/II/III large subunit: LA55_1528, ilvB; acetolactate synthase I/III small subunit: LA55_780.
Step 7: (S)-2-Aceto-2-hydroxybutanoate <=> (R)-3-Hydroxy-3-methyl-2-oxopentanoate (R05069, EC 1.1.1.86). Catalysed by ketol-acid reductoisomerase: ilvC.
Step 8: (R)-3-Hydroxy-3-methyl-2-oxopentanoate <=> (R)-2,3-Dihydroxy-3-methylpentanoate. (R)-2,3-Dihydroxy-3-methylpentanoate + NADP+ <=> (R)-3-Hydroxy-3-methyl-2-oxopentanoate + NADPH + H+ (R05068, EC 1.1.1.86). Catalysed by ketol-acid reductoisomerase: ilvC.
Step 9: (R)-2,3-Dihydroxy-3-methylpentanoate <=> (S)-3-Methyl-2-oxopentanoic acid. (R)-2,3-Dihydroxy-3-methylpentanoate <=> (S)-3-Methyl-2-oxopentanoic acid + H2O (R05070, EC 4.2.1.9). Catalysed by dihydroxy-acid dehydratase: ilvD.
Step 10: (S)-3-Methyl-2-oxopentanoic acid <=> L-Isoleucine. L-Isoleucine + 2-Oxoglutarate <=> (S)-3-Methyl-2-oxopentanoic acid + L-Glutamate (R02199, EC 2.6.1.42). Catalysed by branched-chain amino acid aminotransferase: ilvE.

Histidine biosynthesis, PRPP => histidine (module M00026, complete in this genome):
Step 1: 5-Phospho-alpha-D-ribose 1-diphosphate <=> 1-(5-Phospho-D-ribosyl)-ATP. 1-(5-Phospho-D-ribosyl)-ATP + Diphosphate <=> ATP + 5-Phospho-alpha-D-ribose 1-diphosphate (R01071, EC 2.4.2.17). Catalysed by ATP phosphoribosyltransferase: hisG (LA55_1304).
Step 2: 1-(5-Phospho-D-ribosyl)-ATP <=> Phosphoribosyl-AMP. 1-(5-Phospho-D-ribosyl)-ATP + H2O <=> Phosphoribosyl-AMP + Diphosphate (R04035, EC 3.6.1.31). Catalysed by phosphoribosyl-AMP cyclohydrolase / phosphoribosyl-ATP pyrophosphohydrolase: hisE (LA55_1297).
Step 3: Phosphoribosyl-AMP <=> 5-(5-Phospho-D-ribosylaminoformimino)-1-(5-phosphoribosyl)-imidazole-4-carboxamide. Phosphoribosyl-AMP + H2O <=> 5-(5-Phospho-D-ribosylaminoformimino)-1-(5-phosphoribosyl)-imidazole-4-carboxamide (R04037, EC 3.5.4.19). Catalysed by phosphoribosyl-AMP cyclohydrolase / phosphoribosyl-ATP pyrophosphohydrolase: hisE.
Step 4: 5-(5-Phospho-D-ribosylaminoformimino)-1-(5-phosphoribosyl)-imidazole-4-carboxamide <=> N-(5'-Phospho-D-1'-ribulosylformimino)-5-amino-1-(5''-phospho-D-ribosyl)-4-imidazolecarboxamide (R04640, EC 5.3.1.16). Catalysed by phosphoribosylformimino-5-aminoimidazole carboxamide ribotide isomerase: hisA (LA55_1299).
Step 5: N-(5'-Phospho-D-1'-ribulosylformimino)-5-amino-1-(5''-phospho-D-ribosyl)-4-imidazolecarboxamide <=> D-erythro-1-(Imidazol-4-yl)glycerol 3-phosphate. N-(5'-Phospho-D-1'-ribulosylformimino)-5-amino-1-(5''-phospho-D-ribosyl)-4-imidazolecarboxamide + L-Glutamine <=> D-erythro-1-(Imidazol-4-yl)glycerol 3-phosphate + 1-(5'-Phosphoribosyl)-5-amino-4-imidazolecarboxamide + L-Glutamate (R04558, EC 4.3.2.10). Catalysed by imidazole glycerol-phosphate synthase subunit HisF: hisF (LA55_1298); imidazole glycerol-phosphate synthase subunit HisH: hisH (LA55_1300).
Step 6: D-erythro-1-(Imidazol-4-yl)glycerol 3-phosphate <=> 3-(Imidazol-4-yl)-2-oxopropyl phosphate. D-erythro-1-(Imidazol-4-yl)glycerol 3-phosphate <=> 3-(Imidazol-4-yl)-2-oxopropyl phosphate + H2O (R03457, EC 4.2.1.19). Catalysed by imidazoleglycerol-phosphate dehydratase / histidinol-phosphatase: hisB (LA55_1301).
Step 7: 3-(Imidazol-4-yl)-2-oxopropyl phosphate <=> L-Histidinol phosphate. L-Histidinol phosphate + 2-Oxoglutarate <=> 3-(Imidazol-4-yl)-2-oxopropyl phosphate + L-Glutamate (R03243, EC 2.6.1.9). Catalysed by histidinol-phosphate aminotransferase: hisC (LA55_1302).
Step 8: L-Histidinol phosphate <=> L-Histidinol. L-Histidinol phosphate + H2O <=> L-Histidinol + Orthophosphate (R03013, EC 3.1.3.15). Catalysed by imidazoleglycerol-phosphate dehydratase / histidinol-phosphatase: hisB.
Step 9: L-Histidinol <=> L-Histidinal. L-Histidinol + NAD+ <=> L-Histidinal + NADH + H+ (R03012, EC 1.1.1.23). Catalysed by histidinol dehydrogenase: hisD (LA55_1303).
Step 10: L-Histidinal <=> L-Histidine. L-Histidinal + H2O + NAD+ <=> L-Histidine + NADH + H+ (R01163, EC 1.1.1.23). Catalysed by histidinol dehydrogenase: hisD.

Shikimate pathway, phosphoenolpyruvate + erythrose-4P => chorismate (module M00022, complete in this genome):
Step 1: Phosphoenolpyruvate + D-Erythrose 4-phosphate <=> 2-Dehydro-3-deoxy-D-arabino-heptonate 7-phosphate. Phosphoenolpyruvate + D-Erythrose 4-phosphate + H2O <=> 2-Dehydro-3-deoxy-D-arabino-heptonate 7-phosphate + Orthophosphate (R01826, EC 2.5.1.54). Catalysed by 3-deoxy-7-phosphoheptulonate synthase: LA55_1015.
Step 2: 2-Dehydro-3-deoxy-D-arabino-heptonate 7-phosphate <=> 3-Dehydroquinate. 2-Dehydro-3-deoxy-D-arabino-heptonate 7-phosphate <=> 3-Dehydroquinate + Orthophosphate (R03083, EC 4.2.3.4). Catalysed by 3-dehydroquinate synthase: aroB (LA55_1194).
Step 3: 3-Dehydroquinate <=> 3-Dehydroshikimate. 3-Dehydroquinate <=> 3-Dehydroshikimate + H2O (R03084, EC 4.2.1.10). Catalysed by 3-dehydroquinate dehydratase II: aroQ (LA55_570).
Step 4: 3-Dehydroshikimate <=> Shikimate. Shikimate + NADP+ <=> 3-Dehydroshikimate + NADPH + H+ (R02413, EC 1.1.1.25). Catalysed by shikimate dehydrogenase: aroE (LA55_48).
Step 5: Shikimate <=> Shikimate 3-phosphate. ATP + Shikimate <=> ADP + Shikimate 3-phosphate (R02412, EC 2.7.1.71). Catalysed by shikimate kinase: aroK (LA55_1195).
Step 6: Shikimate 3-phosphate <=> 5-O-(1-Carboxyvinyl)-3-phosphoshikimate. Phosphoenolpyruvate + Shikimate 3-phosphate <=> Orthophosphate + 5-O-(1-Carboxyvinyl)-3-phosphoshikimate (R03460, EC 2.5.1.19). Catalysed by 3-phosphoshikimate 1-carboxyvinyltransferase: aroA (LA55_749).
Step 7: 5-O-(1-Carboxyvinyl)-3-phosphoshikimate <=> Chorismate. 5-O-(1-Carboxyvinyl)-3-phosphoshikimate <=> Chorismate + Orthophosphate (R01714, EC 4.2.3.5). Catalysed by chorismate synthase: aroC (LA55_397).

Tryptophan biosynthesis, chorismate => tryptophan (module M00023, complete in this genome):
Step 1: Chorismate <=> Anthranilate. Chorismate + Ammonia <=> Anthranilate + Pyruvate + H2O (R00985, EC 4.1.3.27). Catalysed by anthranilate synthase component I: trpE (LA55_2091); anthranilate synthase component II: LA55_2090, LA55_991. Alternatively: Chorismate + L-Glutamine <=> Anthranilate + Pyruvate + L-Glutamate (R00986, EC 4.1.3.27). Catalysed by anthranilate synthase component I: trpE; anthranilate synthase component II: LA55_2090, LA55_991.
Step 2: Anthranilate <=> N-(5-Phospho-D-ribosyl)anthranilate. N-(5-Phospho-D-ribosyl)anthranilate + Diphosphate <=> Anthranilate + 5-Phospho-alpha-D-ribose 1-diphosphate (R01073, EC 2.4.2.18). Catalysed by anthranilate phosphoribosyltransferase: trpD (LA55_2089).
Step 3: N-(5-Phospho-D-ribosyl)anthranilate <=> 1-(2-Carboxyphenylamino)-1-deoxy-D-ribulose 5-phosphate (R03509, EC 5.3.1.24). Catalysed by indole-3-glycerol phosphate synthase / phosphoribosylanthranilate isomerase: LA55_2086.
Step 4: 1-(2-Carboxyphenylamino)-1-deoxy-D-ribulose 5-phosphate <=> Indoleglycerol phosphate. 1-(2-Carboxyphenylamino)-1-deoxy-D-ribulose 5-phosphate <=> Indoleglycerol phosphate + CO2 + H2O (R03508, EC 4.1.1.48). Catalysed by indole-3-glycerol phosphate synthase / phosphoribosylanthranilate isomerase: LA55_2086.
Step 5: Indoleglycerol phosphate <=> L-Tryptophan. L-Serine + Indoleglycerol phosphate <=> L-Tryptophan + D-Glyceraldehyde 3-phosphate + H2O (R02722, EC 4.2.1.20). Catalysed by tryptophan synthase alpha chain: trpA (LA55_2041); tryptophan synthase beta chain: trpB (LA55_2039).

Threonine biosynthesis, aspartate => homoserine => threonine (module M00018, complete in this genome):
Step 1: L-Aspartate <=> 4-Phospho-L-aspartate. ATP + L-Aspartate <=> ADP + 4-Phospho-L-aspartate (R00480, EC 2.7.2.4). Catalysed by aspartate kinase: LA55_1971, LA55_2030; bifunctional aspartokinase / homoserine dehydrogenase 1: LA55_529.
Step 2: 4-Phospho-L-aspartate <=> L-Aspartate 4-semialdehyde. L-Aspartate 4-semialdehyde + Orthophosphate + NADP+ <=> 4-Phospho-L-aspartate + NADPH + H+ (R02291, EC 1.2.1.11). Catalysed by aspartate-semialdehyde dehydrogenase: asd (LA55_528).
Step 3: L-Aspartate 4-semialdehyde <=> L-Homoserine. L-Homoserine + NAD+ <=> L-Aspartate 4-semialdehyde + NADH + H+ (R01773, EC 1.1.1.3). Catalysed by bifunctional aspartokinase / homoserine dehydrogenase 1: LA55_529. Alternatively: L-Homoserine + NADP+ <=> L-Aspartate 4-semialdehyde + NADPH + H+ (R01775, EC 1.1.1.3). Catalysed by bifunctional aspartokinase / homoserine dehydrogenase 1: LA55_529.
Step 4: L-Homoserine <=> O-Phospho-L-homoserine. ATP + L-Homoserine <=> ADP + O-Phospho-L-homoserine (R01771, EC 2.7.1.39). Catalysed by homoserine kinase: thrB (LA55_530).
Step 5: O-Phospho-L-homoserine <=> L-Threonine. O-Phospho-L-homoserine + H2O <=> L-Threonine + Orthophosphate (R01466, EC 4.2.3.1). Catalysed by threonine synthase: thrC (LA55_531), thrC (LA55_777).

Leucine biosynthesis, 2-oxoisovalerate => 2-oxoisocaproate (module M00432, complete in this genome):
Step 1: 3-Methyl-2-oxobutanoic acid + Acetyl-CoA <=> alpha-Isopropylmalate. alpha-Isopropylmalate + CoA <=> Acetyl-CoA + 3-Methyl-2-oxobutanoic acid + H2O (R01213, EC 2.3.3.13). Catalysed by 2-isopropylmalate synthase: LA55_35.
Step 2: alpha-Isopropylmalate <=> (2R,3S)-3-Isopropylmalate. alpha-Isopropylmalate <=> 2-Isopropylmaleate + H2O (R03968, EC 4.2.1.33). Catalysed by 3-isopropylmalate/(R)-2-methylmalate dehydratase large subunit: leuC (LA55_34); 3-isopropylmalate/(R)-2-methylmalate dehydratase small subunit: leuD (LA55_33). Then: (2R,3S)-3-Isopropylmalate <=> 2-Isopropylmaleate + H2O (R04001, EC 4.2.1.33). Catalysed by 3-isopropylmalate/(R)-2-methylmalate dehydratase large subunit: leuC; 3-isopropylmalate/(R)-2-methylmalate dehydratase small subunit: leuD.
Step 3: (2R,3S)-3-Isopropylmalate => 4-Methyl-2-oxopentanoate. (2R,3S)-3-Isopropylmalate + NAD+ <=> (2S)-2-Isopropyl-3-oxosuccinate + NADH + H+ (R04426, EC 1.1.1.85). Catalysed by 3-isopropylmalate dehydrogenase: leuB (LA55_32). Then: 4-Methyl-2-oxopentanoate + CO2 <=> (2S)-2-Isopropyl-3-oxosuccinate (R01652). Non-enzymatic.

dTDP-L-Rha biosynthesis, Glc-1P => dTDP-L-Rha (module M00793, complete in this genome):
Step 1: D-Glucose 1-phosphate <=> dTDP-glucose. dTTP + D-Glucose 1-phosphate <=> Diphosphate + dTDP-glucose (R02328, EC 2.7.7.24). Catalysed by glucose-1-phosphate thymidylyltransferase: rfbA (LA55_1660).
Step 2: dTDP-glucose <=> dTDP-4-oxo-6-deoxy-D-glucose. dTDP-glucose <=> dTDP-4-oxo-6-deoxy-D-glucose + H2O (R06513, EC 4.2.1.46). Catalysed by dTDP-glucose 4,6-dehydratase: rfbB (LA55_1633), rfbB (LA55_1657).
Step 3: dTDP-4-oxo-6-deoxy-D-glucose <=> dTDP-4-dehydro-beta-L-rhamnose (R06514, EC 5.1.3.13). Catalysed by dTDP-4-dehydrorhamnose 3,5-epimerase: rfbC (LA55_1659).
Step 4: dTDP-4-dehydro-beta-L-rhamnose <=> dTDP-L-rhamnose. dTDP-L-rhamnose + NADP+ <=> dTDP-4-dehydro-beta-L-rhamnose + NADPH + H+ (R02777, EC 1.1.1.133). Catalysed by dTDP-4-dehydrorhamnose reductase: rfbD (LA55_1658).

Cysteine biosynthesis, serine => cysteine (module M00021, complete in this genome):
Step 1: L-Serine <=> O-Acetyl-L-serine. L-Serine + Acetyl-CoA <=> O-Acetyl-L-serine + CoA (R00586, EC 2.3.1.30). Catalysed by serine O-acetyltransferase: LA55_204.
Step 2: O-Acetyl-L-serine + Hydrogen sulfide <=> L-Cysteine. O-Acetyl-L-serine + Hydrogen sulfide <=> L-Cysteine + Acetate (R00897, EC 2.5.1.47). Catalysed by cysteine synthase: cysK (LA55_206).

Heme biosynthesis, plants and bacteria, glutamate => heme (module M00121, partly present):
Step 1: L-Glutamate <=> L-Glutamyl-tRNA(Glu). tRNA(Glu) + L-Glutamate + ATP <=> L-Glutamyl-tRNA(Glu) + Diphosphate + AMP (R05578, EC 6.1.1.17). Catalysed by glutamyl-tRNA synthetase: gltX (LA55_202).
Step 2: L-Glutamyl-tRNA(Glu) <=> (S)-4-Amino-5-oxopentanoate. L-Glutamyl-tRNA(Glu) + NADPH + H+ <=> (S)-4-Amino-5-oxopentanoate + tRNA(Glu) + NADP+ (R04109, EC 1.2.1.70). Catalysed by glutamyl-tRNA reductase: hemA (LA55_1813).
Step 3: (S)-4-Amino-5-oxopentanoate <=> 5-Aminolevulinate. 5-Aminolevulinate <=> (S)-4-Amino-5-oxopentanoate (R02272, EC 5.4.3.8). Catalysed by glutamate-1-semialdehyde 2,1-aminomutase: hemL (LA55_969).
Step 4: 5-Aminolevulinate <=> Porphobilinogen. 2 5-Aminolevulinate <=> Porphobilinogen + 2 H2O (R00036, EC 4.2.1.24). Catalysed by porphobilinogen synthase: LA55_557.
Step 5: Porphobilinogen <=> Hydroxymethylbilane. 4 Porphobilinogen + H2O <=> Hydroxymethylbilane + 4 Ammonia (R00084, EC 2.5.1.61). Catalysed by hydroxymethylbilane synthase: hemC (LA55_108).
Step 6: Hydroxymethylbilane <=> Uroporphyrinogen III. Hydroxymethylbilane <=> Uroporphyrinogen III + H2O (R03165, EC 4.2.1.75). Catalysed by uroporphyrinogen-III synthase: LA55_1559.
Step 7: Uroporphyrinogen III <=> Coproporphyrinogen III. Uroporphyrinogen III <=> Coproporphyrinogen III + 4 CO2 (R03197, EC 4.1.1.37). Catalysed by uroporphyrinogen decarboxylase: hemE (LA55_1939).
Step 8: Coproporphyrinogen III <=> Protoporphyrinogen IX. Coproporphyrinogen III + Oxygen <=> Protoporphyrinogen IX + 2 CO2 + 2 H2O (R03220, EC 1.3.3.3). Catalysed by coproporphyrinogen III oxidase: hemF (LA55_908).
Step 9: Protoporphyrinogen IX => Protoporphyrin. Reaction R03222 or R09489 or R12605. No gene is listed for this step.
Step 10: Protoporphyrin <=> Heme. Protoporphyrin + Fe2+ <=> Heme + 2 H+ (R00310, EC 4.98.1.1). Catalysed by protoporphyrin/coproporphyrin ferrochelatase: hemH (LA55_1182).

Riboflavin biosynthesis, plants and bacteria, GTP => riboflavin/FMN/FAD (module M00125, partly present):
Step 1: GTP <=> 2,5-Diamino-6-(5-phospho-D-ribosylamino)pyrimidin-4(3H)-one. GTP + 4 H2O <=> Formate + 2,5-Diamino-6-(5-phospho-D-ribosylamino)pyrimidin-4(3H)-one + 2 Orthophosphate (R00425, EC 3.5.4.25). Catalysed by 3,4-dihydroxy 2-butanone 4-phosphate synthase / GTP cyclohydrolase II: ribB (LA55_84).
Step 2: 2,5-Diamino-6-(5-phospho-D-ribosylamino)pyrimidin-4(3H)-one <=> 5-Amino-6-(5'-phosphoribosylamino)uracil. 2,5-Diamino-6-(5-phospho-D-ribosylamino)pyrimidin-4(3H)-one + H2O <=> 5-Amino-6-(5'-phosphoribosylamino)uracil + Ammonia (R03459, EC 3.5.4.26). Catalysed by diaminohydroxyphosphoribosylaminopyrimidine deaminase / 5-amino-6-(5-phosphoribosylamino)uracil reductase: ribD (LA55_86).
Step 3: 5-Amino-6-(5'-phosphoribosylamino)uracil <=> 5-Amino-6-(5'-phospho-D-ribitylamino)uracil. 5-Amino-6-(5'-phospho-D-ribitylamino)uracil + NADP+ <=> 5-Amino-6-(5'-phosphoribosylamino)uracil + NADPH + H+ (R03458, EC 1.1.1.193). Catalysed by diaminohydroxyphosphoribosylaminopyrimidine deaminase / 5-amino-6-(5-phosphoribosylamino)uracil reductase: ribD.
Step 4: 5-Amino-6-(5'-phospho-D-ribitylamino)uracil <=> 5-Amino-6-(1-D-ribitylamino)uracil. Reaction R07280. No gene is listed for this step.
Step 5: New starting compound: D-Ribulose 5-phosphate <=> L-3,4-Dihydroxybutan-2-one 4-phosphate. D-Ribulose 5-phosphate <=> L-3,4-Dihydroxybutan-2-one 4-phosphate + Formate (R07281, EC 4.1.99.12). Catalysed by 3,4-dihydroxy 2-butanone 4-phosphate synthase / GTP cyclohydrolase II: ribB.
Step 6: 5-Amino-6-(1-D-ribitylamino)uracil + L-3,4-Dihydroxybutan-2-one 4-phosphate <=> 6,7-Dimethyl-8-(D-ribityl)lumazine. 5-Amino-6-(1-D-ribitylamino)uracil + L-3,4-Dihydroxybutan-2-one 4-phosphate <=> 6,7-Dimethyl-8-(D-ribityl)lumazine + 2 H2O + Orthophosphate (R04457, EC 2.5.1.78). Catalysed by 6,7-dimethyl-8-ribityllumazine synthase: ribH (LA55_83).
Step 7: 6,7-Dimethyl-8-(D-ribityl)lumazine <=> Riboflavin. 2 6,7-Dimethyl-8-(D-ribityl)lumazine <=> Riboflavin + 5-Amino-6-(1-D-ribitylamino)uracil (R00066, EC 2.5.1.9). Catalysed by riboflavin synthase: ribE (LA55_85).
Step 8: Riboflavin <=> FMN. ATP + Riboflavin <=> ADP + FMN (R00549, EC 2.7.1.26). Catalysed by riboflavin kinase / FMN adenylyltransferase: ribF (LA55_437).
Step 9: FMN <=> FAD. ATP + FMN <=> Diphosphate + FAD (R00161, EC 2.7.7.2). Catalysed by riboflavin kinase / FMN adenylyltransferase: ribF.

Ubiquinone biosynthesis, prokaryotes, chorismate (+ polyprenyl-PP) => ubiquinol (module M00117, partly present):
Step 1: Chorismate <=> 4-Hydroxybenzoate. 4-Hydroxybenzoate + Pyruvate <=> Chorismate (R01302, EC 4.1.3.40). Catalysed by chorismate lyase: LA55_380.
Step 2: 4-Hydroxybenzoate + all-trans-Polyprenyl diphosphate <=> 4-Hydroxy-3-polyprenylbenzoate. all-trans-Polyprenyl diphosphate + 4-Hydroxybenzoate <=> 4-Hydroxy-3-polyprenylbenzoate + Diphosphate (R05000, EC 2.5.1.39). Catalysed by 4-hydroxybenzoate polyprenyltransferase: ubiA (LA55_379).
Step 3: 4-Hydroxy-3-polyprenylbenzoate <=> 2-Polyprenylphenol. Reaction R04985. No gene is listed for this step.
Step 4: 2-Polyprenylphenol <=> 2-Polyprenyl-6-hydroxyphenol. 2-Polyprenylphenol + NADPH + H+ + Oxygen <=> 2-Polyprenyl-6-hydroxyphenol + NADP+ + H2O (R08768, EC 1.14.13.240). Catalysed by 2-polyprenylphenol 6-hydroxylase: LA55_1398.
Step 5: 2-Polyprenyl-6-hydroxyphenol <=> 2-Polyprenyl-6-methoxyphenol. 2-Polyprenyl-6-hydroxyphenol + S-Adenosyl-L-methionine <=> 2-Polyprenyl-6-methoxyphenol + S-Adenosyl-L-homocysteine (R08769, EC 2.1.1.222). Catalysed by 2-polyprenyl-6-hydroxyphenyl methylase / 3-demethylubiquinone-9 3-methyltransferase: ubiG (LA55_326).
Step 6: 2-Polyprenyl-6-methoxyphenol <=> 2-Methoxy-6-all-trans-polyprenyl-1,4-benzoquinol. 2-Polyprenyl-6-methoxyphenol + Oxygen <=> 2-Methoxy-6-all-trans-polyprenyl-1,4-benzoquinol + H2O (R12658, EC 1.14.13.-). Catalysed by 2-octaprenyl-6-methoxyphenol hydroxylase: LA55_1399.
Step 7: 2-Methoxy-6-all-trans-polyprenyl-1,4-benzoquinol <=> 5-Methoxy-2-methyl-3-(all-trans-polyprenyl)benzene-1,4-diol. S-Adenosyl-L-methionine + 2-Methoxy-6-all-trans-polyprenyl-1,4-benzoquinol <=> S-Adenosyl-L-homocysteine + 5-Methoxy-2-methyl-3-(all-trans-polyprenyl)benzene-1,4-diol (R09737, EC 2.1.1.201). Catalysed by demethylmenaquinone methyltransferase / 2-methoxy-6-polyprenyl-1,4-benzoquinol methylase: LA55_450.
Step 8: 5-Methoxy-2-methyl-3-(all-trans-polyprenyl)benzene-1,4-diol <=> 3-Demethylubiquinol. 5-Methoxy-2-methyl-3-(all-trans-polyprenyl)benzene-1,4-diol + Reduced acceptor + Oxygen <=> 3-Demethylubiquinol + Acceptor + H2O (R12067, EC 1.14.99.60). Catalysed by 3-demethoxyubiquinol 3-hydroxylase: LA55_1163.
Step 9: 3-Demethylubiquinol <=> Ubiquinol. S-Adenosyl-L-methionine + 3-Demethylubiquinol <=> S-Adenosyl-L-homocysteine + Ubiquinol (R12657, EC 2.1.1.64). Catalysed by 2-polyprenyl-6-hydroxyphenyl methylase / 3-demethylubiquinone-9 3-methyltransferase: ubiG.

C5 isoprenoid biosynthesis, non-mevalonate pathway (module M00096, partly present):
Step 1: D-Glyceraldehyde 3-phosphate + Pyruvate <=> 1-Deoxy-D-xylulose 5-phosphate. Pyruvate + D-Glyceraldehyde 3-phosphate <=> 1-Deoxy-D-xylulose 5-phosphate + CO2 (R05636, EC 2.2.1.7). Catalysed by 1-deoxy-D-xylulose-5-phosphate synthase: dxs (LA55_1072).
Step 2: 1-Deoxy-D-xylulose 5-phosphate <=> 2-C-Methyl-D-erythritol 4-phosphate. 2-C-Methyl-D-erythritol 4-phosphate + NADP+ <=> 1-Deoxy-D-xylulose 5-phosphate + NADPH + H+ (R05688, EC 1.1.1.267). Catalysed by 1-deoxy-D-xylulose-5-phosphate reductoisomerase: dxr (LA55_1716).
Step 3: 2-C-Methyl-D-erythritol 4-phosphate <=> 4-(Cytidine 5'-diphospho)-2-C-methyl-D-erythritol. 2-C-Methyl-D-erythritol 4-phosphate + CTP <=> 4-(Cytidine 5'-diphospho)-2-C-methyl-D-erythritol + Diphosphate (R05633, EC 2.7.7.60). Catalysed by 2-C-methyl-D-erythritol 4-phosphate cytidylyltransferase: ispD (LA55_634).
Step 4: 4-(Cytidine 5'-diphospho)-2-C-methyl-D-erythritol <=> 2-Phospho-4-(cytidine 5'-diphospho)-2-C-methyl-D-erythritol. 4-(Cytidine 5'-diphospho)-2-C-methyl-D-erythritol + ATP <=> 2-Phospho-4-(cytidine 5'-diphospho)-2-C-methyl-D-erythritol + ADP (R05634, EC 2.7.1.148). Catalysed by 4-diphosphocytidyl-2-C-methyl-D-erythritol kinase: ispE (LA55_123).
Step 5: 2-Phospho-4-(cytidine 5'-diphospho)-2-C-methyl-D-erythritol <=> 2-C-Methyl-D-erythritol 2,4-cyclodiphosphate. 2-Phospho-4-(cytidine 5'-diphospho)-2-C-methyl-D-erythritol <=> 2-C-Methyl-D-erythritol 2,4-cyclodiphosphate + CMP (R05637, EC 4.6.1.12). Catalysed by 2-C-methyl-D-erythritol 2,4-cyclodiphosphate synthase: ispF (LA55_729).
Step 6: 2-C-Methyl-D-erythritol 2,4-cyclodiphosphate <=> 1-Hydroxy-2-methyl-2-butenyl 4-diphosphate. 2-C-Methyl-D-erythritol 2,4-cyclodiphosphate + 2 Reduced ferredoxin <=> 1-Hydroxy-2-methyl-2-butenyl 4-diphosphate + H2O + 2 Oxidized ferredoxin (R08689, EC 1.17.7.1). Catalysed by (E)-4-hydroxy-3-methylbut-2-enyl-diphosphate synthase: ispG (LA55_1273). Alternatively: 1-Hydroxy-2-methyl-2-butenyl 4-diphosphate + H2O + Oxidized flavodoxin <=> 2-C-Methyl-D-erythritol 2,4-cyclodiphosphate + Reduced flavodoxin (R10859, EC 1.17.7.3). Catalysed by (E)-4-hydroxy-3-methylbut-2-enyl-diphosphate synthase: ispG.
Step 7: 1-Hydroxy-2-methyl-2-butenyl 4-diphosphate <=> Isopentenyl diphosphate. 1-Hydroxy-2-methyl-2-butenyl 4-diphosphate + 2 Reduced ferredoxin + 2 H+ <=> Isopentenyl diphosphate + 2 Oxidized ferredoxin + H2O (R05884, EC 1.17.7.4). Catalysed by 4-hydroxy-3-methylbut-2-en-1-yl diphosphate reductase: ispH (LA55_355).
Step 8: Isopentenyl diphosphate <=> Dimethylallyl diphosphate. Reaction R01123. No gene is listed for this step.

Lysine biosynthesis, DAP aminotransferase pathway, aspartate => lysine (module M00527, partly present):
Step 1: L-Aspartate <=> 4-Phospho-L-aspartate. Reaction R00480 (LA55_1971, LA55_2030, LA55_529), as in step 1 of module M00018.
Step 2: 4-Phospho-L-aspartate <=> L-Aspartate 4-semialdehyde. Reaction R02291 (asd), as in step 2 of module M00018.
Step 3: L-Aspartate 4-semialdehyde <=> (2S,4S)-4-Hydroxy-2,3,4,5-tetrahydrodipicolinate. L-Aspartate 4-semialdehyde + Pyruvate <=> (2S,4S)-4-Hydroxy-2,3,4,5-tetrahydrodipicolinate + H2O (R10147, EC 4.3.3.7). Catalysed by 4-hydroxy-tetrahydrodipicolinate synthase: dapA (LA55_2028).
Step 4: (2S,4S)-4-Hydroxy-2,3,4,5-tetrahydrodipicolinate <=> 2,3,4,5-Tetrahydrodipicolinate. 2,3,4,5-Tetrahydrodipicolinate + NAD+ + H2O <=> (2S,4S)-4-Hydroxy-2,3,4,5-tetrahydrodipicolinate + NADH + H+ (R04198, EC 1.17.1.8). Catalysed by 4-hydroxy-tetrahydrodipicolinate reductase: LA55_2029. Alternatively: 2,3,4,5-Tetrahydrodipicolinate + NADP+ + H2O <=> (2S,4S)-4-Hydroxy-2,3,4,5-tetrahydrodipicolinate + NADPH + H+ (R04199, EC 1.17.1.8). Catalysed by 4-hydroxy-tetrahydrodipicolinate reductase: LA55_2029.
Step 5: 2,3,4,5-Tetrahydrodipicolinate <=> LL-2,6-Diaminoheptanedioate. Reaction R07613. No gene is listed for this step.
Step 6: LL-2,6-Diaminoheptanedioate <=> meso-2,6-Diaminoheptanedioate. Reaction R02735. No gene is listed for this step.
Step 7: meso-2,6-Diaminoheptanedioate <=> L-Lysine. meso-2,6-Diaminoheptanedioate <=> L-Lysine + CO2 (R00451, EC 4.1.1.20). Catalysed by diaminopimelate decarboxylase: lysA (LA55_1769), LA55_2026.

Pantothenate biosynthesis, valine/L-aspartate => pantothenate (module M00119, partly present):
Step 1: L-Valine <=> 3-Methyl-2-oxobutanoic acid. Reaction R01214 (ilvE), as in step 5 of module M00019.
Step 2: 3-Methyl-2-oxobutanoic acid <=> 2-Dehydropantoate. 5,10-Methylenetetrahydrofolate + 3-Methyl-2-oxobutanoic acid + H2O <=> Tetrahydrofolate + 2-Dehydropantoate (R01226, EC 2.1.2.11). Catalysed by 3-methyl-2-oxobutanoate hydroxymethyltransferase: panB (LA55_1522).
Step 3: 2-Dehydropantoate <=> (R)-Pantoate. (R)-Pantoate + NADP+ <=> 2-Dehydropantoate + NADPH + H+ (R02472, EC 1.1.1.169). Catalysed by 2-dehydropantoate 2-reductase: LA55_1521.
Step 4: New starting compound: L-Aspartate <=> beta-Alanine. L-Aspartate <=> beta-Alanine + CO2 (R00489, EC 4.1.1.11, 4.1.1.15). Catalysed by aspartate 1-decarboxylase: panD (LA55_1524); glutamate decarboxylase: LA55_1994.
Step 5: (R)-Pantoate + beta-Alanine <=> Pantothenate. ATP + (R)-Pantoate + beta-Alanine <=> AMP + Diphosphate + Pantothenate (R02473, EC 6.3.2.1). Catalysed by pantoate--beta-alanine ligase: panC (LA55_1523).

Ornithine-ammonia cycle (module M00978, partly present):
Step 1: Ammonia <=> L-Glutamine. ATP + L-Glutamate + Ammonia <=> ADP + Orthophosphate + L-Glutamine (R00253, EC 6.3.1.2). Catalysed by glutamine synthetase: LA55_148.
Step 2: L-Glutamine <=> Carbamoyl phosphate. 2 ATP + L-Glutamine + HCO3- + H2O <=> 2 ADP + Orthophosphate + L-Glutamate + Carbamoyl phosphate (R00575, EC 6.3.5.5). Catalysed by carbamoyl-phosphate synthase large subunit: carB (LA55_12), LA55_1640; carbamoyl-phosphate synthase small subunit: carA (LA55_13).
Step 3: Carbamoyl phosphate <=> L-Citrulline. Carbamoyl phosphate + L-Ornithine <=> Orthophosphate + L-Citrulline (R01398, EC 2.1.3.3). Catalysed by ornithine carbamoyltransferase: argF (LA55_248).
Step 4: L-Citrulline <=> N-(L-Arginino)succinate. ATP + L-Citrulline + L-Aspartate <=> AMP + Diphosphate + N-(L-Arginino)succinate (R01954, EC 6.3.4.5). Catalysed by argininosuccinate synthase: argG (LA55_255).
Step 5: N-(L-Arginino)succinate <=> L-Arginine. N-(L-Arginino)succinate <=> Fumarate + L-Arginine (R01086, EC 4.3.2.1). Catalysed by argininosuccinate lyase: argH (LA55_254).
Step 6: L-Arginine <=> CO2 + Ammonia. Reaction R13308. No gene is listed for this step.

Glyoxylate cycle (module M00012, partly present):
Step 1: Acetyl-CoA + Oxaloacetate <=> Citrate. Citrate + CoA <=> Acetyl-CoA + H2O + Oxaloacetate (R00351, EC 2.3.3.1). Catalysed by citrate synthase: gltA (LA55_1913).
Step 2: Citrate <=> cis-Aconitate. Citrate <=> cis-Aconitate + H2O (R01325, EC 4.2.1.3). Catalysed by aconitate hydratase: acnA (LA55_1895).
Step 3: cis-Aconitate <=> Isocitrate. Isocitrate <=> cis-Aconitate + H2O (R01900, EC 4.2.1.3). Catalysed by aconitate hydratase: acnA.
Step 4: Isocitrate <=> Glyoxylate. Reaction R00479. No gene is listed for this step.
Step 5: Acetyl-CoA + Glyoxylate => (S)-Malate. Reaction R00472 or R00473 then R10612. No gene is listed for this step.
Step 6: (S)-Malate <=> Oxaloacetate. (S)-Malate + NAD+ <=> Oxaloacetate + NADH + H+ (R00342, EC 1.1.1.37). Catalysed by malate dehydrogenase: mdh (LA55_1166).

Phenylalanine biosynthesis, chorismate => phenylpyruvate => phenylalanine (module M00024, partly present):
Step 1: Chorismate <=> Prephenate (R01715, EC 5.4.99.5). Catalysed by chorismate mutase: LA55_22; chorismate mutase: aroH (LA55_356); chorismate mutase / prephenate dehydrogenase: LA55_25.
Step 2: Prephenate <=> Phenylpyruvate. Prephenate <=> Phenylpyruvate + H2O + CO2 (R01373, EC 4.2.1.51, 4.2.1.91). Catalysed by cyclohexadienyl dehydratase: LA55_165; prephenate dehydratase: LA55_714.
Step 3: Phenylpyruvate <=> L-Phenylalanine. L-Phenylalanine + 2-Oxoglutarate <=> Phenylpyruvate + L-Glutamate (R00694, EC 2.6.1.1, 2.6.1.9). Catalysed by aspartate aminotransferase: LA55_1205, LA55_2025, LA55_406; histidinol-phosphate aminotransferase: hisC.

Trehalose biosynthesis, D-glucose-1P => trehalose (module M00565, partly present):
Step 1: D-Glucose 1-phosphate <=> ADP-glucose. ATP + D-Glucose 1-phosphate <=> Diphosphate + ADP-glucose (R00948, EC 2.7.7.27). Catalysed by glucose-1-phosphate adenylyltransferase: glgC (LA55_515).
Step 2: ADP-glucose <=> Amylose. ADP-glucose + Amylose <=> ADP + Amylose (R02421, EC 2.4.1.21). Catalysed by starch synthase: glgA (LA55_516).
Step 3: Amylose <=> Starch (R02110, EC 2.4.1.18). Catalysed by 1,4-alpha-glucan branching enzyme: glgB (LA55_513).
Step 4: Starch <=> Maltodextrin. Reaction R11261. No gene is listed for this step.
Step 5: Maltodextrin <=> 1-alpha-D-[(1->4)-alpha-D-Glucosyl](n-1)-alpha-D-glucopyranoside. Reaction R01824. No gene is listed for this step.
Step 6: 1-alpha-D-[(1->4)-alpha-D-Glucosyl](n-1)-alpha-D-glucopyranoside <=> alpha,alpha-Trehalose. Reaction R11256. No gene is listed for this step.

C10-C20 isoprenoid biosynthesis, bacteria (module M00364, partly present):
Step 1: Dimethylallyl diphosphate + Isopentenyl diphosphate <=> Geranyl diphosphate. Dimethylallyl diphosphate + Isopentenyl diphosphate <=> Diphosphate + Geranyl diphosphate (R01658, EC 2.5.1.1). Catalysed by farnesyl diphosphate synthase: LA55_1705.
Step 2: Geranyl diphosphate + Isopentenyl diphosphate <=> trans,trans-Farnesyl diphosphate. Geranyl diphosphate + Isopentenyl diphosphate <=> Diphosphate + trans,trans-Farnesyl diphosphate (R02003, EC 2.5.1.10). Catalysed by farnesyl diphosphate synthase: LA55_1705.
Step 3: trans,trans-Farnesyl diphosphate + Isopentenyl diphosphate <=> Geranylgeranyl diphosphate. Reaction R02061. No gene is listed for this step.

Further reactions:
  3-Oxo-OPC8-CoA <=> OPC6-CoA. OPC6-CoA + Acetyl-CoA <=> CoA + 3-Oxo-OPC8-CoA (R07891, EC 2.3.1.16). Catalysed by acetyl-CoA acyltransferase: LA55_1674.
  3-Oxo-OPC6-CoA <=> OPC4-CoA. OPC4-CoA + Acetyl-CoA <=> CoA + 3-Oxo-OPC6-CoA (R07895, EC 2.3.1.16). Catalysed by acetyl-CoA acyltransferase: LA55_1674.
  3-Oxo-OPC4-CoA <=> (+)-7-Isojasmonic acid CoA. (+)-7-Isojasmonic acid CoA + Acetyl-CoA <=> CoA + 3-Oxo-OPC4-CoA (R07899, EC 2.3.1.16). Catalysed by acetyl-CoA acyltransferase: LA55_1674.
  Acetyl-CoA <=> Acetoacetyl-CoA. 2 Acetyl-CoA <=> CoA + Acetoacetyl-CoA (R00238, EC 2.3.1.16). Catalysed by acetyl-CoA acyltransferase: LA55_1674.
  2-Phosphoglycolate <=> Glycolate. 2-Phosphoglycolate + H2O <=> Glycolate + Orthophosphate (R01334, EC 3.1.3.18). Catalysed by phosphoglycolate phosphatase: LA55_590.
  Hydrogen peroxide <=> Oxygen. 2 Hydrogen peroxide <=> Oxygen + 2 H2O (R00009, EC 1.11.1.6). Catalysed by catalase: LA55_1142.
  Glycine <=> L-Serine. 5,10-Methylenetetrahydrofolate + Glycine + H2O <=> Tetrahydrofolate + L-Serine (R00945, EC 2.1.2.1). Catalysed by glycine hydroxymethyltransferase: LA55_1420.
  Glycine <=> Ammonia. Glycine + Tetrahydrofolate + NAD+ <=> 5,10-Methylenetetrahydrofolate + Ammonia + CO2 + NADH + H+ (R01221, EC 1.4.1.27). Catalysed by glycine cleavage system P protein (glycine dehydrogenase) subunit 1: LA55_505; glycine cleavage system P protein (glycine dehydrogenase) subunit 2: LA55_506; dihydrolipoyl dehydrogenase: lpdA (LA55_1723); glycine cleavage system T protein (aminomethyltransferase): gcvT (LA55_503); glycine cleavage system H protein: gcvH (LA55_1344), gcvH (LA55_504).
